Results_151015_negative_control_0.25_iMM904_NADcorrected_1127_FTHFLm_YPD (tlawrence3/Tasmanian-Devil): Cholesterol metabolism
Organism: Saccharomyces cerevisiae S288C
4 reactions and 5 genes.
The model file names no subsystems; reactions are grouped by the subsystem or pathway that their identifiers have in BiGG, VMH, KEGG or MetaCyc, so a group may be only a fragment of its pathway.

1. Farnesyltranstransferase, EC 2.5.1.29
   Farnesyl_diphosphate + Isopentenyl_diphosphate => Geranylgeranyl_diphosphate + Diphosphate  (cytosol)
   Genes: BTS1

2. Hydroxymethylglutaryl CoA synthase  mitochondrial, EC 2.3.3.10
   Coenzyme_A + H + Hydroxymethylglutaryl_CoA <=> Acetoacetyl_CoA + Acetyl_CoA + H2O  (mitochondrion)
   Genes: ERG13

3. Cytochrome P450 lanosterol 14 alpha demethylase  NADP
   2 H + Lanosterol + 3 Nicotinamide adenine dinucleotide phosphate reduced + 3 O2 => 4 4 dimethylcholesta 8 14 24 trienol + Formate + 4 H2O + 3 NADP+  (cytosol)
   Genes: ERG11 and NCP1

4. Squalene epoxidase  endoplasmic reticular  NADP, EC 1.14.13.132, 1.14.14.17, 1.14.99.7
   H + Nicotinamide adenine dinucleotide phosphate reduced + O2 + Squalene => S Squalene 2 3 epoxide + H2O + NADP+  (endoplasmic reticulum)
   Genes: ERG1 and NCP1